# Purine metabolism - Arthrobacter sp. ATCC 21022
KEGG pathway arz00230
Organism: Arthrobacter sp. ATCC 21022 (Prokaryotes > Bacteria > Actinomycetota > Paenarthrobacter)
The steps and any description are KEGG's general ones. This genome's genes are matched to them by orthology.
Only part of this genome's gene assignments is listed here.
Class: Metabolism > Nucleotide metabolism

De novo purine biosynthesis, PRPP + glutamine => IMP (module M00048, complete in this genome)
(1) 5-Phospho-alpha-D-ribose 1-diphosphate + L-Glutamine => 5-Phosphoribosylamine. 5-Phosphoribosylamine + Diphosphate + L-Glutamate <=> L-Glutamine + 5-Phospho-alpha-D-ribose 1-diphosphate + H2O (R01072, EC 2.4.2.14). Catalysed by amidophosphoribosyltransferase: AUT26_16770.
(2) 5-Phosphoribosylamine => 5'-Phosphoribosylglycinamide. ATP + 5-Phosphoribosylamine + Glycine <=> ADP + Orthophosphate + 5'-Phosphoribosylglycinamide (R04144, EC 6.3.4.13). Catalysed by phosphoribosylamine---glycine ligase: AUT26_16190.
(3) 5'-Phosphoribosylglycinamide => 5'-Phosphoribosyl-N-formylglycinamide. 10-Formyltetrahydrofolate + 5'-Phosphoribosylglycinamide <=> Tetrahydrofolate + 5'-Phosphoribosyl-N-formylglycinamide (R04325, EC 2.1.2.2). Catalysed by phosphoribosylglycinamide formyltransferase 1: AUT26_05255.
(4) 5'-Phosphoribosyl-N-formylglycinamide => 2-(Formamido)-N1-(5'-phosphoribosyl)acetamidine. ATP + 5'-Phosphoribosyl-N-formylglycinamide + L-Glutamine + H2O <=> ADP + Orthophosphate + 2-(Formamido)-N1-(5'-phosphoribosyl)acetamidine + L-Glutamate (R04463, EC 6.3.5.3). Catalysed by phosphoribosylformylglycinamidine synthase subunit PurS: AUT26_02795; phosphoribosylformylglycinamidine synthase subunit PurQ / glutaminase: AUT26_02790; phosphoribosylformylglycinamidine synthase subunit PurL: AUT26_02785.
(5) 2-(Formamido)-N1-(5'-phosphoribosyl)acetamidine => Aminoimidazole ribotide. ATP + 2-(Formamido)-N1-(5'-phosphoribosyl)acetamidine <=> ADP + Orthophosphate + Aminoimidazole ribotide (R04208, EC 6.3.3.1). Catalysed by phosphoribosylformylglycinamidine cyclo-ligase: AUT26_16775.
(6) Aminoimidazole ribotide => 5-Carboxyamino-1-(5-phospho-D-ribosyl)imidazole. ATP + Aminoimidazole ribotide + HCO3- <=> ADP + Orthophosphate + 5-Carboxyamino-1-(5-phospho-D-ribosyl)imidazole (R07404, EC 6.3.4.18). Catalysed by 5-(carboxyamino)imidazole ribonucleotide synthase: AUT26_05755.
(7) 5-Carboxyamino-1-(5-phospho-D-ribosyl)imidazole <=> 1-(5-Phospho-D-ribosyl)-5-amino-4-imidazolecarboxylate (R07405, EC 5.4.99.18). Catalysed by 5-(carboxyamino)imidazole ribonucleotide mutase: AUT26_05750.
(8) 1-(5-Phospho-D-ribosyl)-5-amino-4-imidazolecarboxylate <=> 1-(5'-Phosphoribosyl)-5-amino-4-(N-succinocarboxamide)-imidazole. ATP + 1-(5-Phospho-D-ribosyl)-5-amino-4-imidazolecarboxylate + L-Aspartate <=> ADP + Orthophosphate + 1-(5'-Phosphoribosyl)-5-amino-4-(N-succinocarboxamide)-imidazole (R04591, EC 6.3.2.6). Catalysed by phosphoribosylaminoimidazole-succinocarboxamide synthase: AUT26_16185.
(9) 1-(5'-Phosphoribosyl)-5-amino-4-(N-succinocarboxamide)-imidazole <=> 1-(5'-Phosphoribosyl)-5-amino-4-imidazolecarboxamide. 1-(5'-Phosphoribosyl)-5-amino-4-(N-succinocarboxamide)-imidazole <=> Fumarate + 1-(5'-Phosphoribosyl)-5-amino-4-imidazolecarboxamide (R04559, EC 4.3.2.2). Catalysed by adenylosuccinate lyase: AUT26_18505.
(10) 1-(5'-Phosphoribosyl)-5-amino-4-imidazolecarboxamide => 1-(5'-Phosphoribosyl)-5-formamido-4-imidazolecarboxamide. 10-Formyltetrahydrofolate + 1-(5'-Phosphoribosyl)-5-amino-4-imidazolecarboxamide <=> Tetrahydrofolate + 1-(5'-Phosphoribosyl)-5-formamido-4-imidazolecarboxamide (R04560, EC 2.1.2.3). Catalysed by phosphoribosylaminoimidazolecarboxamide formyltransferase / IMP cyclohydrolase: purH (AUT26_05280).
(11) 1-(5'-Phosphoribosyl)-5-formamido-4-imidazolecarboxamide <=> IMP. IMP + H2O <=> 1-(5'-Phosphoribosyl)-5-formamido-4-imidazolecarboxamide (R01127, EC 3.5.4.10). Catalysed by phosphoribosylaminoimidazolecarboxamide formyltransferase / IMP cyclohydrolase: purH.

Guanine ribonucleotide biosynthesis, IMP => GDP,GTP (module M00050, complete in this genome)
(1) IMP => Xanthosine 5'-phosphate. IMP + NAD+ + H2O <=> Xanthosine 5'-phosphate + NADH + H+ (R01130, EC 1.1.1.205). Catalysed by IMP dehydrogenase: AUT26_14090, AUT26_14100.
(2) Xanthosine 5'-phosphate => GMP. ATP + Xanthosine 5'-phosphate + Ammonia <=> AMP + Diphosphate + GMP (R01230, EC 6.3.5.2). Catalysed by GMP synthase (glutamine-hydrolysing): guaA (AUT26_14050), AUT26_16340. Alternatively: ATP + Xanthosine 5'-phosphate + L-Glutamine + H2O <=> AMP + Diphosphate + GMP + L-Glutamate (R01231, EC 6.3.5.2). Catalysed by GMP synthase (glutamine-hydrolysing): guaA, AUT26_16340.
(3) GMP <=> GDP. ATP + GMP <=> ADP + GDP (R00332, EC 2.7.4.8). Catalysed by guanylate kinase: AUT26_11165.
(4) GDP <=> GTP. ATP + GDP <=> ADP + GTP (R00330, EC 2.7.4.6). Catalysed by nucleoside-diphosphate kinase: AUT26_11720.

Adenine ribonucleotide biosynthesis, IMP => ADP,ATP (module M00049, complete in this genome)
(1) IMP => N6-(1,2-Dicarboxyethyl)-AMP. GTP + IMP + L-Aspartate <=> GDP + Orthophosphate + N6-(1,2-Dicarboxyethyl)-AMP (R01135, EC 6.3.4.4). Catalysed by adenylosuccinate synthase: AUT26_02565.
(2) N6-(1,2-Dicarboxyethyl)-AMP => AMP. N6-(1,2-Dicarboxyethyl)-AMP <=> Fumarate + AMP (R01083, EC 4.3.2.2). Catalysed by adenylosuccinate lyase: AUT26_18505.
(3) AMP <=> ADP. ATP + AMP <=> 2 ADP (R00127, EC 2.7.4.3). Catalysed by adenylate kinase: AUT26_14400, AUT26_16390.
(4) ADP <=> ATP. ATP + NDP <=> ADP + Nucleoside triphosphate (R00331, EC 2.7.4.6). Catalysed by nucleoside-diphosphate kinase: AUT26_11720.

Deoxyribonucleotide biosynthesis, ADP/GDP/CDP/UDP => dATP/dGTP/dCTP/dUTP (module M00053, complete in this genome)
(1) ADP => dADP. dADP + Thioredoxin disulfide + H2O <=> Thioredoxin + ADP (R02017, EC 1.17.4.1). Catalysed by ribonucleoside-diphosphate reductase alpha chain: AUT26_11570; ribonucleoside-diphosphate reductase beta chain: AUT26_11565.
(2) dADP <=> dATP. ATP + dADP <=> ADP + dATP (R01137, EC 2.7.4.6). Catalysed by nucleoside-diphosphate kinase: AUT26_11720.
(3) New starting compound: GDP => dGDP. dGDP + Thioredoxin disulfide + H2O <=> GDP + Thioredoxin (R02019, EC 1.17.4.1). Catalysed by ribonucleoside-diphosphate reductase alpha chain: AUT26_11570; ribonucleoside-diphosphate reductase beta chain: AUT26_11565.
(4) dGDP <=> dGTP. ATP + dGDP <=> ADP + dGTP (R01857, EC 2.7.4.6). Catalysed by nucleoside-diphosphate kinase: AUT26_11720.
(5) New starting compound: CDP => dCDP. dCDP + Thioredoxin disulfide + H2O <=> Thioredoxin + CDP (R02024, EC 1.17.4.1). Catalysed by ribonucleoside-diphosphate reductase alpha chain: AUT26_11570; ribonucleoside-diphosphate reductase beta chain: AUT26_11565.
(6) dCDP => dCTP. ATP + dCDP <=> ADP + dCTP (R02326, EC 2.7.4.6). Catalysed by nucleoside-diphosphate kinase: AUT26_11720.
(7) New starting compound: UDP => dUDP. dUDP + Thioredoxin disulfide + H2O <=> Thioredoxin + UDP (R02018, EC 1.17.4.1). Catalysed by ribonucleoside-diphosphate reductase alpha chain: AUT26_11570; ribonucleoside-diphosphate reductase beta chain: AUT26_11565.
(8) dUDP => dUTP. ATP + dUDP <=> ADP + dUTP (R02331, EC 2.7.4.6). Catalysed by nucleoside-diphosphate kinase: AUT26_11720.

Purine degradation, xanthine => urea (module M00546, partly present)
(1) Xanthine => Urate. Reaction R02103 or R02107.
(2) Urate => 5-Hydroxyisourate. Urate + Oxygen + H2O <=> 5-Hydroxyisourate + Hydrogen peroxide (R02106, EC 1.7.3.3). Catalysed by urate oxidase: AUT26_16280.
(3) 5-Hydroxyisourate => 5-Hydroxy-2-oxo-4-ureido-2,5-dihydro-1H-imidazole-5-carboxylate. 5-Hydroxyisourate + H2O <=> 5-Hydroxy-2-oxo-4-ureido-2,5-dihydro-1H-imidazole-5-carboxylate (R06601, EC 3.5.2.17). Catalysed by 5-hydroxyisourate hydrolase: AUT26_16760.
(4) 5-Hydroxy-2-oxo-4-ureido-2,5-dihydro-1H-imidazole-5-carboxylate => (S)-Allantoin. 5-Hydroxy-2-oxo-4-ureido-2,5-dihydro-1H-imidazole-5-carboxylate <=> (S)-Allantoin + CO2 (R06604, EC 4.1.1.97). Catalysed by 2-oxo-4-hydroxy-4-carboxy-5-ureidoimidazoline decarboxylase: AUT26_16755.
(5) (S)-Allantoin <=> Allantoate. (S)-Allantoin + H2O <=> Allantoate (R02425, EC 3.5.2.5). Catalysed by allantoinase: AUT26_16695.
(6) Allantoate <=> Urea. Reaction R02422.

Adenine ribonucleotide degradation, AMP => Urate (module M00958, partly present)
(1) AMP => IMP. Reaction R00181.
(2) IMP => Inosine. IMP + H2O <=> Inosine + Orthophosphate (R01126, EC 3.1.3.5). Catalysed by 5'-nucleotidase: AUT26_02530.
(3) From the substrate of step 1: AMP => Adenosine. AMP + H2O <=> Adenosine + Orthophosphate (R00183, EC 3.1.3.5). Catalysed by 5'-nucleotidase: AUT26_02530.
(4) Adenosine => Inosine. Adenosine + H2O <=> Inosine + Ammonia (R01560, EC 3.5.4.4). Catalysed by adenosine deaminase: AUT26_05540; purine-nucleoside/S-methyl-5'-thioadenosine phosphorylase / adenosine deaminase: AUT26_07545.
(5) Inosine <=> Hypoxanthine. Inosine + Orthophosphate <=> Hypoxanthine + alpha-D-Ribose 1-phosphate (R01863, EC 2.4.2.1). Catalysed by purine-nucleoside phosphorylase: AUT26_06120; purine-nucleoside/S-methyl-5'-thioadenosine phosphorylase / adenosine deaminase: AUT26_07545.
(6) Hypoxanthine => Xanthine. Reaction R01768 or R01769.
(7) Xanthine => Urate. Reaction R02103 or R02107.

Guanine ribonucleotide degradation, GMP => Urate (module M00959, partly present)
(1) GMP => Guanosine. GMP + H2O <=> Guanosine + Orthophosphate (R01227, EC 3.1.3.5). Catalysed by 5'-nucleotidase: AUT26_02530.
(2) Guanosine <=> Guanine. Guanosine + Orthophosphate <=> Guanine + alpha-D-Ribose 1-phosphate (R02147, EC 2.4.2.1). Catalysed by purine-nucleoside phosphorylase: AUT26_06120; purine-nucleoside/S-methyl-5'-thioadenosine phosphorylase / adenosine deaminase: AUT26_07545.
(3) Guanine => Xanthine. Guanine + H2O <=> Xanthine + Ammonia (R01676, EC 3.5.4.3). Catalysed by guanine deaminase: AUT26_06840, AUT26_16260.
(4) Xanthine => Urate. Reaction R02103 or R02107.

Further reactions
- D-Ribose 5-phosphate => 5-Phospho-alpha-D-ribose 1-diphosphate. ATP + D-Ribose 5-phosphate <=> AMP + 5-Phospho-alpha-D-ribose 1-diphosphate (R01049, EC 2.7.6.1). Catalysed by ribose-phosphate pyrophosphokinase: AUT26_05905.
- Adenine => Hypoxanthine. Adenine + H2O <=> Hypoxanthine + Ammonia (R01244, EC 3.5.4.2). Catalysed by adenine deaminase: AUT26_04985.
- Hypoxanthine => IMP. IMP + Diphosphate <=> Hypoxanthine + 5-Phospho-alpha-D-ribose 1-diphosphate (R01132, EC 2.4.2.8). Catalysed by hypoxanthine phosphoribosyltransferase: AUT26_00555.
- Adenine <=> Deoxyadenosine. Deoxyadenosine + Orthophosphate <=> Adenine + 2-Deoxy-D-ribose 1-phosphate (R02557, EC 2.4.2.1). Catalysed by purine-nucleoside phosphorylase: AUT26_06120.
- dAMP <=> dADP. ATP + dAMP <=> ADP + dADP (R01547, EC 2.7.4.3). Catalysed by adenylate kinase: AUT26_14400, AUT26_16390.
- dAMP <=> Deoxyadenosine. dAMP + H2O <=> Deoxyadenosine + Orthophosphate (R02088, EC 3.1.3.5). Catalysed by 5'-nucleotidase: AUT26_02530.
- Deoxyadenosine => Deoxyinosine. Deoxyadenosine + H2O <=> Deoxyinosine + Ammonia (R02556, EC 3.5.4.4). Catalysed by adenosine deaminase: AUT26_05540.
- Deoxyinosine <=> Hypoxanthine. Deoxyinosine + Orthophosphate <=> Hypoxanthine + 2-Deoxy-D-ribose 1-phosphate (R02748, EC 2.4.2.1). Catalysed by purine-nucleoside phosphorylase: AUT26_06120.
- Inosine => Hypoxanthine. Inosine + H2O <=> Hypoxanthine + D-Ribose (R01770, EC 3.2.2.2). Catalysed by inosine/uridine nucleosidase: rihB (AUT26_17385).
- Adenosine <=> Adenine. Adenosine + Orthophosphate <=> Adenine + alpha-D-Ribose 1-phosphate (R01561, EC 2.4.2.1). Catalysed by purine-nucleoside phosphorylase: AUT26_06120; purine-nucleoside/S-methyl-5'-thioadenosine phosphorylase / adenosine deaminase: AUT26_07545.
- Xanthine => Xanthosine 5'-phosphate. Xanthosine 5'-phosphate + Diphosphate <=> Xanthine + 5-Phospho-alpha-D-ribose 1-diphosphate (R02142, EC 2.4.2.8). Catalysed by hypoxanthine phosphoribosyltransferase: AUT26_00555.
- Xanthosine 5'-phosphate => Xanthosine. Xanthosine 5'-phosphate + H2O <=> Xanthosine + Orthophosphate (R02719, EC 3.1.3.5). Catalysed by 5'-nucleotidase: AUT26_02530.
- Xanthosine <=> Xanthine. Xanthosine + Orthophosphate <=> Xanthine + alpha-D-Ribose 1-phosphate (R02297, EC 2.4.2.1). Catalysed by purine-nucleoside phosphorylase: AUT26_06120.
- (S)-Allantoin <=> (R)(-)-Allantoin (R03925, EC 5.1.99.3). Catalysed by allantoin racemase: AUT26_16215, AUT26_18900.
- (S)-Ureidoglycine => (S)-Ureidoglycolate. (S)-Ureidoglycine + H2O <=> (S)-Ureidoglycolate + Ammonia (R05554, EC 3.5.3.26). Catalysed by (S)-ureidoglycine aminohydrolase: AUT26_16310.
- Urea => HCO3- + Ammonia. Urea + 2 H2O <=> HCO3- + 2 Ammonia (R13420, EC 3.5.1.5). Catalysed by urease subunit alpha: ureC (AUT26_00920); urease subunit beta: AUT26_00915; urease subunit gamma: AUT26_00910.
- ADP => P1,P4-Bis(5'-adenosyl)tetraphosphate. ADP + ATP <=> Orthophosphate + P1,P4-Bis(5'-adenosyl)tetraphosphate (R00126, EC 2.7.7.53). Catalysed by ATP adenylyltransferase: AUT26_11395.
- ATP => 3',5'-Cyclic AMP. ATP <=> 3',5'-Cyclic AMP + Diphosphate (R00089, EC 4.6.1.1). Catalysed by adenylate cyclase: AUT26_06215.
- 3',5'-Cyclic AMP => AMP. 3',5'-Cyclic AMP + H2O <=> AMP (R00191, EC 3.1.4.53). Catalysed by 3',5'-cyclic-AMP phosphodiesterase: AUT26_02950.
- Guanine => GMP. GMP + Diphosphate <=> Guanine + 5-Phospho-alpha-D-ribose 1-diphosphate (R01229, EC 2.4.2.8). Catalysed by hypoxanthine phosphoribosyltransferase: AUT26_00555.
- dGTP => dGMP. dGTP + H2O <=> dGMP + Diphosphate (R01855, EC 3.6.1.-). Catalysed by XTP/dITP diphosphohydrolase: AUT26_12640.
- dGMP <=> Deoxyguanosine. dGMP + H2O <=> Deoxyguanosine + Orthophosphate (R01968, EC 3.1.3.5). Catalysed by 5'-nucleotidase: AUT26_02530.
- dGMP <=> dGDP. ATP + dGMP <=> ADP + dGDP (R02090, EC 2.7.4.8). Catalysed by guanylate kinase: AUT26_11165.
- N6-Succino-2-amino-2'-deoxyadenylate => dZMP. N6-Succino-2-amino-2'-deoxyadenylate <=> dZMP + Fumarate (R12851, EC 4.3.2.2). Catalysed by adenylosuccinate lyase: AUT26_18505.
- dZMP => dZDP. dZMP + ATP <=> dZDP + ADP (R12852, EC 2.7.4.8). Catalysed by guanylate kinase: AUT26_11165.
- dZDP => dZTP. dZDP + ATP <=> dZTP + ADP (R12853, EC 2.7.4.6). Catalysed by nucleoside-diphosphate kinase: AUT26_11720.
- Deoxyguanosine <=> Guanine. Deoxyguanosine + Orthophosphate <=> Guanine + 2-Deoxy-D-ribose 1-phosphate (R01969, EC 2.4.2.1). Catalysed by purine-nucleoside phosphorylase: AUT26_06120.
- dGTP => Deoxyguanosine. dGTP + H2O <=> Deoxyguanosine + Triphosphate (R01856, EC 3.1.5.1). Catalysed by dGTPase: AUT26_06485.
- GTP => Guanosine 3'-diphosphate 5'-triphosphate. ATP + GTP <=> AMP + Guanosine 3'-diphosphate 5'-triphosphate (R00429, EC 2.7.6.5). Catalysed by GTP diphosphokinase / guanosine-3',5'-bis(diphosphate) 3'-diphosphatase: AUT26_11320; GTP pyrophosphokinase: AUT26_00270, AUT26_11535.
- Guanosine 3'-diphosphate 5'-triphosphate <=> Guanosine 3',5'-bis(diphosphate). Guanosine 3'-diphosphate 5'-triphosphate + H2O <=> Guanosine 3',5'-bis(diphosphate) + Orthophosphate (R03409, EC 3.6.1.11, 3.6.1.40). Catalysed by exopolyphosphatase / guanosine-5'-triphosphate,3'-diphosphate pyrophosphatase: AUT26_05565.
- Guanosine 3',5'-bis(diphosphate) <=> GDP. Guanosine 3',5'-bis(diphosphate) + H2O <=> GDP + Diphosphate (R00336, EC 3.1.7.2). Catalysed by GTP diphosphokinase / guanosine-3',5'-bis(diphosphate) 3'-diphosphatase: AUT26_11320.
- GTP => 3',5'-Cyclic GMP. GTP <=> 3',5'-Cyclic GMP + Diphosphate (R00434, EC 4.6.1.1). Catalysed by adenylate cyclase: AUT26_06215.
- IDP <=> ITP. ATP + IDP <=> ADP + ITP (R00722, EC 2.7.4.6). Catalysed by nucleoside-diphosphate kinase: AUT26_11720.
- ITP => IMP. ITP + H2O <=> IMP + Diphosphate (R00720, EC 3.6.1.66). Catalysed by XTP/dITP diphosphohydrolase: AUT26_12640.
- alpha-D-Ribose 1-phosphate <=> D-Ribose 5-phosphate (R01057, EC 5.4.2.2). Catalysed by phosphoglucomutase: AUT26_00365.
- XTP => Xanthosine 5'-phosphate. XTP + H2O <=> Xanthosine 5'-phosphate + Diphosphate (R02720, EC 3.6.1.66). Catalysed by XTP/dITP diphosphohydrolase: AUT26_12640.
- dIDP <=> dITP. ATP + dIDP <=> ADP + dITP (R03530, EC 2.7.4.6). Catalysed by nucleoside-diphosphate kinase: AUT26_11720.
- dITP => 2'-Deoxyinosine 5'-phosphate. dITP + H2O <=> 2'-Deoxyinosine 5'-phosphate + Diphosphate (R03531, EC 3.6.1.66). Catalysed by XTP/dITP diphosphohydrolase: AUT26_12640.
- Sulfate => Adenylyl sulfate. ATP + Sulfate <=> Diphosphate + Adenylyl sulfate (R00529, EC 2.7.7.4). Catalysed by sulfate adenylyltransferase subunit 1: AUT26_15145; sulfate adenylyltransferase subunit 2: AUT26_15150.
- Adenylyl sulfate => P1,P4-Bis(5'-adenosyl)tetraphosphate. Adenylyl sulfate + ATP <=> Sulfate + P1,P4-Bis(5'-adenosyl)tetraphosphate (R01618, EC 2.7.7.53). Catalysed by ATP adenylyltransferase: AUT26_11395.

Modules complete in this genome
- De novo purine biosynthesis, PRPP + glutamine => IMP (M00048)
- Adenine ribonucleotide biosynthesis, IMP => ADP,ATP (M00049)
- Guanine ribonucleotide biosynthesis, IMP => GDP,GTP (M00050)
- Deoxyribonucleotide biosynthesis, ADP/GDP/CDP/UDP => dATP/dGTP/dCTP/dUTP (M00053)
- PRPP biosynthesis, ribose-5P => PRPP (M00005)
